One subsystem of ecModel (SysBioChalmers/EnzymeConstrained_humanModels), a genome-scale metabolic model of Homo sapiens: 29 reactions and 1 gene.

reaction | equation | compartment | EC | gene rule | PMID
(No1) | [ACP] [cytosol] + propanoyl-CoA [cytosol] + 6.6138e-11 prot_P49327 [extracellular] => CoA [cytosol] + propanoyl-[ACP] [cytosol] | several | - | FASN | -
(No1) | H+ [cytosol] + malonyl-[ACP] [cytosol] + propanoyl-[ACP] [cytosol] + 6.6138e-11 prot_P49327 [extracellular] => [ACP] [cytosol] + 3-oxopentanoyl-[ACP] [cytosol] + CO2 [cytosol] | several | - | FASN | -
(No1) | 3-oxopentanoyl-[ACP] [cytosol] + H+ [cytosol] + NADPH [cytosol] + 8.0585e-07 prot_P49327 [extracellular] => 3-hydroxypentanoyl-[ACP] [cytosol] + NADP+ [cytosol] | several | - | FASN | -
(No1) | 3-hydroxypentanoyl-[ACP] [cytosol] + 6.6138e-11 prot_P49327 [extracellular] => (2E)-pentenoyl-[ACP] [cytosol] + H2O [cytosol] | several | - | FASN | -
(No1) | (2E)-pentenoyl-[ACP] [cytosol] + H+ [cytosol] + NADPH [cytosol] + 8.0585e-07 prot_P49327 [extracellular] => NADP+ [cytosol] + pentanoyl-[ACP] [cytosol] | several | - | FASN | -
(No1) | H+ [cytosol] + malonyl-[ACP] [cytosol] + pentanoyl-[ACP] [cytosol] + 6.6138e-11 prot_P49327 [extracellular] => [ACP] [cytosol] + 3-oxoheptanoyl-[ACP] [cytosol] + CO2 [cytosol] | several | - | FASN | -
(No1) | 3-oxoheptanoyl-[ACP] [cytosol] + H+ [cytosol] + NADPH [cytosol] + 8.0585e-07 prot_P49327 [extracellular] => 3-hydroxyheptanoyl-[ACP] [cytosol] + NADP+ [cytosol] | several | - | FASN | -
(No1) | 3-hydroxyheptanoyl-[ACP] [cytosol] + 6.6138e-11 prot_P49327 [extracellular] => (2E)-heptenoyl-[ACP] [cytosol] + H2O [cytosol] | several | - | FASN | -
(No1) | (2E)-heptenoyl-[ACP] [cytosol] + H+ [cytosol] + NADPH [cytosol] + 8.0585e-07 prot_P49327 [extracellular] => heptanoyl-[ACP] [cytosol] + NADP+ [cytosol] | several | - | FASN | -
(No1) | H+ [cytosol] + heptanoyl-[ACP] [cytosol] + malonyl-[ACP] [cytosol] + 6.6138e-11 prot_P49327 [extracellular] => [ACP] [cytosol] + 3-oxononanoyl-[ACP] [cytosol] + CO2 [cytosol] | several | - | FASN | -
(No1) | 3-oxononanoyl-[ACP] [cytosol] + H+ [cytosol] + NADPH [cytosol] + 8.0585e-07 prot_P49327 [extracellular] => 3-hydroxynonanoyl-[ACP] [cytosol] + NADP+ [cytosol] | several | - | FASN | -
(No1) | 3-hydroxynonanoyl-[ACP] [cytosol] + 6.6138e-11 prot_P49327 [extracellular] => (2E)-nonenoyl-[ACP] [cytosol] + H2O [cytosol] | several | - | FASN | -
(No1) | (2E)-nonenoyl-[ACP] [cytosol] + H+ [cytosol] + NADPH [cytosol] + 8.0585e-07 prot_P49327 [extracellular] => NADP+ [cytosol] + nonanoyl-[ACP] [cytosol] | several | - | FASN | -
(No1) | H+ [cytosol] + malonyl-[ACP] [cytosol] + nonanoyl-[ACP] [cytosol] + 6.6138e-11 prot_P49327 [extracellular] => [ACP] [cytosol] + 3-oxoundecanoyl-[ACP] [cytosol] + CO2 [cytosol] | several | - | FASN | -
(No1) | 3-oxoundecanoyl-[ACP] [cytosol] + H+ [cytosol] + NADPH [cytosol] + 8.0585e-07 prot_P49327 [extracellular] => 3-hydroxyundecanoyl-[ACP] [cytosol] + NADP+ [cytosol] | several | - | FASN | -
(No1) | 3-hydroxyundecanoyl-[ACP] [cytosol] + 6.6138e-11 prot_P49327 [extracellular] => (2E)-undecenoyl-[ACP] [cytosol] + H2O [cytosol] | several | - | FASN | -
(No1) | (2E)-undecenoyl-[ACP] [cytosol] + H+ [cytosol] + NADPH [cytosol] + 8.0585e-07 prot_P49327 [extracellular] => NADP+ [cytosol] + undecanoyl-[ACP] [cytosol] | several | - | FASN | -
(No1) | H+ [cytosol] + malonyl-[ACP] [cytosol] + undecanoyl-[ACP] [cytosol] + 6.6138e-11 prot_P49327 [extracellular] => [ACP] [cytosol] + 3-oxotridecanoyl-[ACP] [cytosol] + CO2 [cytosol] | several | - | FASN | -
(No1) | 3-oxotridecanoyl-[ACP] [cytosol] + H+ [cytosol] + NADPH [cytosol] + 8.0585e-07 prot_P49327 [extracellular] => 3-hydroxytridecanoyl-[ACP] [cytosol] + NADP+ [cytosol] | several | - | FASN | -
(No1) | 3-hydroxytridecanoyl-[ACP] [cytosol] + 6.6138e-11 prot_P49327 [extracellular] => (2E)-tridecenoyl-[ACP] [cytosol] + H2O [cytosol] | several | - | FASN | -
(No1) | (2E)-tridecenoyl-[ACP] [cytosol] + H+ [cytosol] + NADPH [cytosol] + 8.0585e-07 prot_P49327 [extracellular] => NADP+ [cytosol] + tridecanoyl-[ACP] [cytosol] | several | - | FASN | -
(No1) | H+ [cytosol] + malonyl-[ACP] [cytosol] + tridecanoyl-[ACP] [cytosol] + 6.6138e-11 prot_P49327 [extracellular] => [ACP] [cytosol] + 3-oxopentadecanoyl-[ACP] [cytosol] + CO2 [cytosol] | several | - | FASN | -
(No1) | 3-oxopentadecanoyl-[ACP] [cytosol] + H+ [cytosol] + NADPH [cytosol] + 8.0585e-07 prot_P49327 [extracellular] => 3-hydroxypentadecanoyl-[ACP] [cytosol] + NADP+ [cytosol] | several | - | FASN | -
(No1) | 3-hydroxypentadecanoyl-[ACP] [cytosol] + 6.6138e-11 prot_P49327 [extracellular] => (2E)-pentadecenoyl-[ACP] [cytosol] + H2O [cytosol] | several | - | FASN | -
(No1) | (2E)-pentadecenoyl-[ACP] [cytosol] + H+ [cytosol] + NADPH [cytosol] + 8.0585e-07 prot_P49327 [extracellular] => NADP+ [cytosol] + pentadecanoyl-[ACP] [cytosol] | several | - | FASN | -
(No1) | H+ [cytosol] + malonyl-[ACP] [cytosol] + pentadecanoyl-[ACP] [cytosol] + 6.6138e-11 prot_P49327 [extracellular] => [ACP] [cytosol] + 3-oxoheptadecanoyl-[ACP] [cytosol] + CO2 [cytosol] | several | - | FASN | -
(No1) | 3-oxoheptadecanoyl-[ACP] [cytosol] + H+ [cytosol] + NADPH [cytosol] + 8.0585e-07 prot_P49327 [extracellular] => 3-hydroxyheptadecanoyl-[ACP] [cytosol] + NADP+ [cytosol] | several | - | FASN | -
(No1) | 3-hydroxyheptadecanoyl-[ACP] [cytosol] + 6.6138e-11 prot_P49327 [extracellular] => (2E)-heptadecenoyl-[ACP] [cytosol] + H2O [cytosol] | several | - | FASN | -
(No1) | (2E)-heptadecenoyl-[ACP] [cytosol] + H+ [cytosol] + NADPH [cytosol] + 8.0585e-07 prot_P49327 [extracellular] => heptadecanoyl-[ACP] [cytosol] + NADP+ [cytosol] | several | - | FASN | -

Subsystem: Fatty acid biosynthesis (odd-chain)